Lactobacillus sakei strain MFPB16A1401 (Tjmoutinho/Lactobacillus): Peptidoglycan biosynthesis
Organism: Latilactobacillus sakei
7 reactions and 5 genes.
The model file names no subsystems; reactions are grouped by the subsystem or pathway that their identifiers have in BiGG, VMH, KEGG or MetaCyc, so a group may be only a fragment of its pathway.

reaction | equation | compartment | EC | gene rule | PMID
rxn02009_c: UDP-N-acetylmuramoyl-L-alanyl-D-glutamate:L-lysine gamma-ligase (ADP-forming) | ATP + L-Lysine + UDP-N-acetylmuramoyl-L-alanyl-D-glutamate <=> ADP + Phosphate + H+ + UDP-N-acetylmuramoyl-L-alanyl-D-glutamyl-L-lysine | cytosol | 6.3.2.7 | 1599__SBML_DOTFSBML_DOT__peg_._1398 | -
rxn03901_c: Undecaprenyl-diphosphate phosphohydrolase | H2O + Bactoprenyl diphosphate => Phosphate + 2 H+ + Undecaprenylphosphate | cytosol | 3.6.1.27 | 1599__SBML_DOTFSBML_DOT__peg_._1507 | -
rxn03903_c: UDPMurAc(oyl-L-Ala-D-gamma-Glu-L-Lys-D-Ala-D-Ala):undecaprenyl-phosphate phospho-N-acetylmuramoyl-pentapeptide-transferase | Undecaprenylphosphate + UDPMurAc(oyl-L-Ala-D-gamma-Glu-L-Lys-D-Ala-D-Ala) <=> UMP + MurAc(oyl-L-Ala-D-gamma-Glu-L-Lys-D-Ala-D-Ala)-diphospho- undecaprenol | cytosol | 2.7.8.13 | 1599__SBML_DOTFSBML_DOT__peg_._824 | -
rxn03904_c: UDP-N-acetylmuramoyl-L-alanyl-gamma-D-glutamyl-meso-2,6-diaminopimeloyl-D-alanyl-D-alanine:undecaprenyl-phosphate phospho-N-acetylmuramoyl-pentapeptide-transferase | Undecaprenylphosphate + UDP-N-acetylmuramoyl-L-alanyl-D-glutamyl-6-carboxy-L-lysyl-D-alanyl- D-alanine <=> UMP + Undecaprenyl-diphospho-N-acetylmuramoyl-L-alanyl-D-glutamyl-meso-2-6-diaminopimeloyl-D-alanyl-D-alanine | cytosol | 2.7.8.13 | 1599__SBML_DOTFSBML_DOT__peg_._824 | -
rxn03408_c: UDP-N-acetyl-D-glucosamine:undecaprenyl-diphospho-N-acetylmuramoyl-L-alanyl-gamma-D-glutamyl-meso-2,6-diaminopimeloyl-D-alanyl-D-alanine 4-beta-N-acetylglucosaminlytransferase | UDP-N-acetylglucosamine + Undecaprenyl-diphospho-N-acetylmuramoyl-L-alanyl-D-glutamyl-meso-2-6-diaminopimeloyl-D-alanyl-D-alanine <=> UDP + Undecaprenyl-diphospho-N-acetylmuramoyl--N-acetylglucosamine-L-ala-D-glu-meso-2-6-diaminopimeloyl-D-ala-D-ala | cytosol | 2.4.1.227 | 1599__SBML_DOTFSBML_DOT__peg_._826 | -
rxn03933_c: UDP-N-acetyl-D-glucosamine:N-acetyl-alpha-D-muramyl(oyl-L-Ala-gamma-D-Glu-L-Lys-D-Ala-D-Ala)-diphosphoundecaprenol 4-beta-N-acetylglucosaminlytransferase | UDP-N-acetylglucosamine + MurAc(oyl-L-Ala-D-gamma-Glu-L-Lys-D-Ala-D-Ala)-diphospho- undecaprenol <=> UDP + Undecaprenyl-diphospho-N-acetylmuramoyl-(N-acetylglucosamine)-L-alanyl-gamma-D-glutamyl-L-lysyl-D-alanyl-D-alanine | cytosol | 2.4.1.227 | 1599__SBML_DOTFSBML_DOT__peg_._826 | -
rxn03407_c: Undecaprenyl-diphospho-N-acetylmuramoyl-(N-acetylglucosamine)-L-alanyl-gamma-D-glutamyl-L-lysyl-D-alanyl-D-alanine:ammonia ligase (ADP-forming) | ATP + NH3 + Undecaprenyl-diphospho-N-acetylmuramoyl-(N-acetylglucosamine)-L-alanyl-gamma-D-glutamyl-L-lysyl-D-alanyl-D-alanine => ADP + Phosphate + H+ + Undecaprenyl-diphospho-N-acetylmuramoyl-(N-acetylglucosamine)-L-alanyl-D-isoglutaminyl-L-lysyl-D-alanyl-D-alanine | cytosol | 6.3.5.- | 1599__SBML_DOTFSBML_DOT__peg_._1388 | -

Genes: 1599__SBML_DOTFSBML_DOT__peg_._826, 1599__SBML_DOTFSBML_DOT__peg_._824, 1599__SBML_DOTFSBML_DOT__peg_._1398, 1599__SBML_DOTFSBML_DOT__peg_._1388, 1599__SBML_DOTFSBML_DOT__peg_._1507